SRR9220524.asm1 (Gibbons-Lab/2021_microbiome_course_data), a genome-scale metabolic model of an organism or community that the file does not name: subsystems with one or two reactions
The model file names no subsystems; reactions are grouped by the subsystem or pathway that their identifiers have in BiGG, VMH, KEGG or MetaCyc, so a group may be only a fragment of its pathway.

- (R)-Propane-1,2-diol -> H2O + Propanal in the cytosol. R Propane 1 2 diol dehydratase, no gene assigned.
Subsystem: 1 2 Propanediol Catabolism

- 3-Hydroxypropanal + H+ + NADH <-> 1,3-Propanediol + NAD+ in the cytosol. 1,3-propanediol dehydrogenase (EC 1.1.1.202), encoded by k141_29_76.
- FAD + Glycerol 3-phosphate <-> Dihydroxyacetone phosphate + FADH2 in the cytosol. Glycerol-3-phosphate dehydrogenase (FAD) (EC 1.1.5.3, 1.1.99.5), encoded by k141_18_6.
Subsystem: Central Metabolism

- 2-Oxoglutarate + H+ + Isochorismate <-> 2-Succinyl-6-hydroxy-2,4-cyclohexadiene-1-carboxylate + CO2 + Pyruvate in the cytosol. 2 succinyl 6 hydroxy 2 4 cyclohexadiene 1 carboxylate synthase (EC 2.2.1.9, 2.5.1.64, 4.1.1.71, 4.1.3.-, 4.2.99.20), encoded by k141_31_183.
- All-trans-Heptaprenyl diphosphate + Isopentenyl diphosphate -> All-trans-Octaprenyl diphosphate + Diphosphate in the cytosol. R05611, encoded by k141_11_120.
Subsystem: Ubiquinone and other terpenoid-quinone biosynthesis

- CoA + 3-Oxoadipyl-CoA -> Acetyl-CoA + Succinyl-CoA in the cytosol. 3-oxoadipyl-CoA thiolase (EC 2.3.1.16, 2.3.1.174), encoded by k141_9_48.
Subsystem: Benzoate degradation

- 4-Aminobutanal + H2O + NADP+ <-> 4-Aminobutanoate + 2 H+ + NADPH in the cytosol. 4-Aminobutyraldehyde:NAD+ oxidoreductase (EC 1.2.1.3), no gene assigned.
Subsystem: Urea cycle and metabolism of amino groups

- Trans 4 Hydroxy L proline <-> Cis 4 Hydroxy D proline in the cytosol. 4 hydroxyproline epimerase, encoded by k141_31_167.
Subsystem: Alternate Carbon and Nitrogen source, Hydroxy proline metabolism

- Acetoacetyl-CoA + H+ + NADPH <-> (R)-3-Hydroxybutyryl-CoA + NADP+ in the cytosol. Acetoacetyl CoA reductase (EC 1.1.1.36), encoded by k141_31_228.
Subsystem: PHB byosynthesis

- N-Acetyl-D-glucosamine 6-phosphate <-> N-Acetyl-D-glucosamine 1-phosphate in the cytosol. Phosphoacetylglucosamine mutase (EC 5.4.2.3), encoded by k141_10_6.
Subsystem: Aminosugars metabolism

- O-Acetyl-L-serine + Selenide -> Acetate + Selenocysteine in the cytosol. O3-Acetyl-L-serine acetate-lyase (adding hydrogen sulfide), cytosol (EC 2.5.1.47), encoded by k141_31_47.
- NADPH + Selenocysteine -> L-Alanine + NADP+ + Selenide in the cytosol. Selenocysteine lyase (nadph), encoded by k141_10_208 or k141_31_161.
Subsystem: Selenoamino acid metabolism

- R Acetoin + CoA + NAD+ -> Acetaldehyde + Acetyl-CoA + H+ + NADH in the cytosol. Acetoin dehydrogenase, encoded by k141_64_48 or (k141_64_48 and k141_65_23).
Subsystem: Alternate Carbon, Butanediol Metabolism

- Acetyl phosphate + H2O -> Acetate + H+ + Phosphate in the cytosol. Acylphosphatase (2) (EC 3.6.1.7), encoded by k141_43_158.
Subsystem: Pyruvate Met

- Adenosyl cobinamide + H2O <-> Adenosyl-cobyric acid + 1-Aminopropan-2-ol in the cytosol. MNXR85327 (EC 3.5.1.90), encoded by k141_39_92.
Subsystem: Vitamins & Cofactor Biosynthesis

- 5-amino-1-(5-phospho-D-ribosyl)imidazole + H2O -> 4-Amino-5-hydroxymethyl-2-methylpyrimidine + Glycolaldehyde + 0.5 O2 + Phosphate in the cytosol. 4 amino 5 hydroxymethyl 2 methylpyrimidine synthetase, encoded by k141_11_125.
- Dethiobiotin + 2 Sulfur -> Biotin + Hydrogen sulfide in the cytosol. Biotin synthase (EC 2.8.1.6), encoded by k141_39_111.
Subsystem: Coenzymes and prosthetic groups

- 5-amino-1-(5-phospho-D-ribosyl)imidazole + CO2 <-> 5-amino-1-(5-phospho-D-ribosyl)imidazole-4-carboxylate + H+ in the cytosol. Phosphoribosylaminoimidazole carboxylase (EC 4.1.1.21), encoded by k141_64_30 or k141_64_31 or (k141_64_30 and k141_64_31).
Subsystem: IMP Biosynthesis

- D Arabinose + H+ + NADPH -> Arabl D c + NADP+ in the cytosol. ALDR, no gene assigned.
- Arabl D c + NAD+ -> H+ + NADH + D-Xylulose in the cytosol. AL4D, no gene assigned.
Subsystem: Arabinogalactan biosynthesis

- (S)-3-Methyl-2-oxopentanoate + L-Glutamate <-> 2-Oxoglutarate + L-Isoleucine in the cytosol. Branched-chain-amino-acid transaminase, encoded by k141_31_27.
- 2-Oxoglutarate + D-Alanine <-> D-Glutamate + Pyruvate in the cytosol. D-alanine transaminase (EC 2.6.1.21), encoded by k141_10_161.
Subsystem: Stickland Reaction

- 2-Demethylmenaquinone 8 + S-Adenosyl-L-methionine + H+ -> S-Adenosyl-L-homocysteine + Menaquinol 8 in the cytosol. S-adenosylmethione:2-demthylmenaquinone methyltransferase (menaquinone 8), no gene assigned.
Subsystem: Ubiquinone Biosynthesis

- ATP + H+ + Pantetheine 4'-phosphate -> Dephospho-CoA + Diphosphate in the cytosol. ATP:pantetheine-4'-phosphate adenylyltransferase (EC 2.7.7.3), encoded by k141_30_18.
Subsystem: Cofactor and Prosthetic Group Biosynthesis, Pantothenate and CoA Biosynthesis

- Adenosine 5'-phosphosulfate + Reduced thioredoxin -> AMP + 2 H+ + Sulfite + Oxidized thioredoxin in the cytosol. Adenosine 5'-phosphosulfate reductase; (EC 1.8.4.10), encoded by k141_7_96.
Subsystem: Sulfur metabolism

- L-Arabinose + H+ + NADPH -> L Arabinitol + NADP+ in the cytosol. Arabinose reductase (EC 1.1.1.2, 1.1.1.21), encoded by k141_51_47 or k141_9_53.
Subsystem: Pentose and glucuronate interconversions

- L-Arginine [extracellular space] + Ornithine [cytosol] <-> L-Arginine [cytosol] + Ornithine [extracellular space]. Arginine/ornithine antiporter, encoded by k141_3_12.
Subsystem: ARG transport

- L-Aspartate 4-semialdehyde + H2O + NADP+ -> L-Aspartate + 2 H+ + NADPH in the cytosol. L aspartate semialdehyde dehydrogenase  NADP, encoded by k141_18_19.
Subsystem: Alternate Carbon and Nitrogen source, Ectoine Metabolism

- 2 Hydrogen peroxide -> 2 H2O + O2 in the cytosol. Catalase (EC 1.11.1.21, 1.11.1.6), encoded by k141_39_128.
- 2 H+ + 2 Superoxide anion -> Hydrogen peroxide + O2 in the cytosol. Superoxide dismutase (EC 1.15.1.1), encoded by k141_50_44.
Subsystem: ROS Detoxification

- Choline + NAD+ -> Betaine aldehyde + H+ + NADH in the cytosol. Choline dehydrogenase (EC 1.1.1.1), encoded by k141_29_76.
Subsystem: Other Amino Acid Metabolism

- NADH + Orotate + H+ -> (S)-Dihydroorotate + NAD+ in the cytosol. Dihydoorotic acid dehydrogenase (EC 1.3.1.14), encoded by k141_31_90.
Subsystem: Pyrimidine Biosynthesis

- 1,2-Dihydroxy-1,2-dihydrophenylacetyl-CoA + CoA + 2 H2O -> (3S)-3-Hydroxyadipyl-CoA + Acetyl-CoA + Hydrogen + H+ in the cytosol. 1,2-Dihydroxy-1,2-dihydrophenylacetyl-CoA Hydratase/Isomerase/Ketothiolase complex, no gene assigned.
Subsystem: Phenylacetyl-CoA pathway

- 2,3-diketo-5-methylthio-1-phosphopentane + H2O -> 1,2-Dihydroxy-5-(methylthio)pent-1-en-3-one + Phosphate in the cytosol. Enolase-phosphatase E1 (EC 3.1.3.77), no gene assigned.
Subsystem: Methionine Salvage

- ATP + CoA + Tetradecanoate (n-C14:0) -> AMP + Diphosphate + Tetradecanoyl-CoA (n-C14:0CoA) in the cytosol. Fatty acid  CoA ligase  tetradecanoate, encoded by k141_31_186 or k141_31_187 or k141_50_155.
Subsystem: Fatty Acid Degradation

- Formate + NAD+ -> CO2 + NADH in the cytosol. Formate dehydrogenase (EC 1.2.1.2), encoded by k141_11_27 or k141_9_13.
Subsystem: Methane metabolism

- Flavin mononucleotide reduced C17H21N4O9P + O2 + Taurine -> Aminoacetaldehyde C2H5NO + FMN C17H19N4O9P + H2O + H+ + Sulfite in the cytosol. FMN dependent monooxygenase  taurine, no gene assigned.
Subsystem: Phosphate and sulfur

- Farnesyl diphosphate + Isopentenyl diphosphate -> Geranylgeranyl diphosphate + Diphosphate in the cytosol. Farnesyltranstransferase (EC 2.5.1.29), encoded by k141_11_120 or k141_50_124 or k141_51_52.
- Acetoacetyl-CoA + Acetyl-CoA + H2O -> CoA + H+ + Hydroxymethylglutaryl CoA in the cytosol. Hydroxymethylglutaryl CoA synthase (EC 2.3.3.10), encoded by k141_9_47.
Subsystem: Cholesterol metabolism

- Geranylgeranyl diphosphate + Isopentenyl diphosphate -> All trans Pentaprenyl diphosphate + Diphosphate in the cytosol. Geranylgeranyltranstransferase (EC 2.5.1.81), encoded by k141_11_120 or k141_50_124.
- Isopentenyl diphosphate + All trans Pentaprenyl diphosphate -> All trans Hexaprenyl diphosphate + Diphosphate in the cytosol. Trans pentaprenyltranstransferase (EC 2.5.1.-), encoded by k141_11_120.
Subsystem: Terpenoid backbone biosynthesis

- Beta-1,3/1,4-glucan (Barley, n=4, Glc beta1->3,4 Glc) + 3 H2O -> 4 D-Glucose in the cytosol. Glucan hydrolysis by beta-1,4- and beta-1,3 glucosidase, encoded by k141_51_17.
- Beta-1,3/1,4-glucan (Barley, n=6, Glc beta1->3,4 Glc) + 5 H2O -> 6 D-Glucose in the cytosol. Glucan hydrolysis by beta-1,4- and beta-1,3 glucosidase, encoded by k141_51_17.
Subsystem: Glucan Metabolism

- 4-Aminobutanoate [cytosol] + L-Glutamate [extracellular space] <-> 4-Aminobutanoate [extracellular space] + L-Glutamate [cytosol]. 4-aminobutyrate/glutamate antiport, encoded by k141_3_23.
Subsystem: Putative Transporters

- 2 Reduced glutathione + Hydrogen peroxide -> Oxidized glutathione + 2 H2O in the extracellular space. Glutathione peroxidase (EC 1.11.1.9), encoded by k141_65_1.
- 2 Reduced glutathione + Hydrogen peroxide -> Oxidized glutathione + 2 H2O in the cytosol. Glutathione peridoxase (EC 1.11.1.9), encoded by k141_65_1.
Subsystem: Glutathione metabolism

- All trans Hexaprenyl diphosphate + Isopentenyl diphosphate -> All-trans-Heptaprenyl diphosphate + Diphosphate in the cytosol. Trans-hexaprenyltranstransferase (EC 2.5.1.-), encoded by k141_11_120.
Subsystem: Teichoic acid biosynthesis

- Mercaptopyruvate + Sulfite -> Pyruvate + Thiosulfate in the cytosol. 3-Mercaptopyruvate:Cyanide Sulfurtransferase, no gene assigned.
Subsystem: Sulfite metabolism

- Acetyl-CoA + 17 H+ + 6 Malonyl CoA + 12 NADPH -> 6 CO2 + 7 CoA + 5 H2O + 12 NADP+ + Tetradecanoate (n-C14:0) in the cytosol. B-ketoacyl synthetase (n-C14:0) (EC 2.3.1.41), encoded by (k141_31_28 and k141_50_11 and k141_50_7 and k141_50_8 and k141_50_9) or (k141_31_38 and k141_50_11 and k141_50_5 and k141_50_7 and k141_50_8 and k141_50_9).
Subsystem: Lipids

- Acetyl-CoA + 20 H+ + 7 Malonyl CoA + 14 NADPH -> 7 CO2 + 8 CoA + 6 H2O + Hexadecanoate (n-C16:0) + 14 NADP+ in the cytosol. B-ketoacyl synthetase (palmitate, n-C16:0) (EC 2.3.1.41, 2.3.1.85), encoded by (k141_50_11 and k141_50_7) or (k141_31_28 and k141_50_7 and k141_50_8 and k141_50_9) or (k141_31_38 and k141_50_11 and k141_50_5 and k141_50_7 and k141_50_8 and k141_50_9).
Subsystem: Fatty acid elongation

- 2-Oxoglutarate + L-Lysine <-> L 2 Aminoadipate 6 semialdehyde + L-Glutamate in the cytosol. R00457, no gene assigned.
Subsystem: L-alpha-aminoadipic acid (L-AAA) biosynthesis

- H2O + Laminaribiose -> 2 D-Glucose in the cytosol. Laminaribiase, encoded by k141_51_17.
Subsystem: Laminarine Metabolism

- ATP + (R)-3-Hydroxybutanoate + 2 L-Lysine + 2 NADP+ + 3.5 O2 + Octanoyl-CoA (n-C8:0CoA) + Salicylate + L-Serine -> ADP + Carboxymycobactin T (R=8 carbon, final carbon is carboxyl group) + CO2 + CoA + 5 H2O + 2 H+ + 2 NADPH + Phosphate in the cytosol. MCBTS3, encoded by k141_50_155.
Subsystem: Membrane Metabolism

- 2-C-methyl-D-erythritol 4-phosphate + CTP + H+ -> 4-(cytidine 5'-diphospho)-2-C-methyl-D-erythritol + Diphosphate in the cytosol. 2-C-methyl-D-erythritol 4-phosphate cytidylyltransferase, encoded by k141_50_63.
Subsystem: Cofactor and Prosthetic Group Biosynthesis, Terpenoid backbone biosynthesis

- D-Glucose 6-phosphate -> 1D-myo-Inositol 1-phosphate in the cytosol. Myo Inositol 1 phosphate synthase (EC 5.5.1.4), encoded by k141_43_25.
Subsystem: Inositol phosphate metabolism

- H+ + Nicotinate + 5-Phospho-alpha-D-ribose 1-diphosphate <-> Nicotinate D-ribonucleotide + Diphosphate in the cytosol. NAPRTase (rev) (EC 2.4.2.11), encoded by k141_10_146.
Subsystem: Nicotinate and nicotinamide metabolism

- Nitrite [cytosol] <-> Nitrite [extracellular space]. Nitrite transport, extracellular, encoded by k141_3_62.
- Zinc [extracellular space] -> Zinc [cytosol]. Cation Diffusion Facilitator (Cdf) Tcdb:2.A.4.2.3, encoded by k141_18_18 or k141_31_70 or k141_50_119 or k141_63_22.
Subsystem: Channel-type facilitator

- H+ + Ammonia <-> Ammonium in the cytosol. Ammomnium proton dissociation, spontaneous (no gene).
Subsystem: Other

- ATP + H2O -> ADP + H+ + Phosphate in the cytosol. Nucleoside-triphosphatase (ATP) (EC 3.6.1.15, 3.6.1.3, 3.6.1.5, 3.6.1.8, 3.6.3.1, 3.6.3.10, 3.6.3.11, 3.6.3.12, 3.6.3.14, 3.6.3.15, 3.6.3.16, 3.6.3.17, 3.6.3.18, 3.6.3.19, 3.6.3.2, 3.6.3.20, 3.6.3.21, 3.6.3.22, 3.6.3.23, 3.6.3.24, 3.6.3.25, 3.6.3.26, 3.6.3.27, 3.6.3.28, 3.6.3.29, 3.6.3.3, 3.6.3.30, 3.6.3.31, 3.6.3.32, 3.6.3.33, 3.6.3.34, 3.6.3.35, 3.6.3.36, 3.6.3.37, 3.6.3.38, 3.6.3.39, 3.6.3.4, 3.6.3.40, 3.6.3.41, 3.6.3.42, 3.6.3.43, 3.6.3.44, 3.6.3.46, 3.6.3.47, 3.6.3.48, 3.6.3.49, 3.6.3.5, 3.6.3.50, 3.6.3.51, 3.6.3.52, 3.6.3.53, 3.6.3.54, 3.6.3.6, 3.6.3.7, 3.6.3.8, 3.6.3.9, 3.6.4.1, 3.6.4.10, 3.6.4.11, 3.6.4.12, 3.6.4.13, 3.6.4.2, 3.6.4.3, 3.6.4.4, 3.6.4.5, 3.6.4.6, 3.6.4.7, 3.6.4.8, 3.6.4.9), encoded by k141_11_23 or k141_51_2.
- ATP + H2O -> ADP + H+ + Phosphate in the cytosol. ATP maintenance requirement (EC 3.6.1.15, 3.6.1.3, 3.6.1.5), no gene assigned.
Subsystem: Biomass and maintenance functions

- ATP [cytosol] + H2O [cytosol] + Ornithine [extracellular space] -> ADP [cytosol] + H+ [cytosol] + Ornithine [cytosol] + Phosphate [cytosol]. Ornithine transport via ABC system (EC 3.6.3.21), encoded by k141_39_82.
Subsystem: ORN transport

- ATP + Bicarbonate + Pyruvate -> ADP + H+ + Oxaloacetate + Phosphate in the cytosol. Pyruvate carboxylase (EC 6.4.1.1), encoded by k141_30_13 or k141_50_4.
- Dihydrolipoamide + NAD+ -> H+ + Lipoamide + NADH in the cytosol. Pyruvate dehydrogenase (dihydrolipoamide dehydrogenase) reversible (EC 1.8.1.4), encoded by k141_31_49 or k141_39_5 or k141_64_50.
Subsystem: TCA cycle

- H+ + Lipoamide + Pyruvate -> S-Acetyldihydrolipoamide + CO2 in the cytosol. Pyruvate dehydrogenase (lipoamide) (EC 1.2.4.1), encoded by k141_64_49 or (k141_64_49 and k141_64_50).
- S-Acetyldihydrolipoamide + CoA <-> Acetyl-CoA + Dihydrolipoamide in the cytosol. Pyruvate dehydrogenase (dihydrolipoamide) reversible (EC 2.3.1.12, 2.3.1.168), encoded by k141_64_49.
Subsystem: Gluconeogenesis

- ATP [cytosol] + H2O [cytosol] + Phenylethyl alcohol [cytosol] -> ADP [cytosol] + H+ [cytosol] + Phenylethyl alcohol [extracellular space] + Phosphate [cytosol]. Phenylethanol extrusiont via ABC system, encoded by k141_11_88.
Subsystem: Transport, solvent extrusion

- H2O + Phenethylamine + Pyrroloquinoline-quinone -> Ammonium + Phenylacetaldehyde + Reduced pyrroloquinoline-quinone in the periplasm. Phenethylamine pqq  oxidoreductase  deaminating, no gene assigned.
- H+ + Phenylpyruvate -> CO2 + Phenylacetaldehyde in the cytosol. Phenylpyruvate decarboxylase (EC 4.1.1.-, 4.1.1.43), encoded by k141_29_25.
Subsystem: Aromatic Compounds Degradation, Phenylacetyl CoA Catabolom

- Hydrogen + O2 + Phenylacetyl-CoA -> 1,2-Dihydroxy-1,2-dihydrophenylacetyl-CoA in the cytosol. Phenylacetyl-CoA oxygenase/reductase, no gene assigned.
Subsystem: Phenylalanine metabolism

- H+ + N-Pantothenoylcysteine <-> CO2 + Pantetheine in the cytosol. PNCDC_1, no gene assigned.
Subsystem: Pantothenate and CoA biosynthesis

- D-4'-Phosphopantothenate + ATP + L-Cysteine -> N-((R)-4-Phosphopantothenoyl)-L-cysteine + AMP + H+ + Diphosphate in the cytosol. 4'-Phosphopantothenate:L-cysteine ligase (EC 6.3.2.5), encoded by k141_59_22.
Subsystem: CoA Biosynthesis

- Alpha-D-Ribose 5-phosphate + Uracil -> H2O + Pseudouridine 5 phosphate in the cytosol. Pseudouridylate synthase, encoded by k141_18_57 or k141_31_82.
Subsystem: Translation

- H2O + Raffinose -> D-Fructose + Melibiose in the cytosol. Raffinose hydrolyzing enzyme (EC 3.2.1.26), encoded by k141_9_86.
Subsystem: Raffinose Metabolism

- H2O + Raffinose -> D-Fructose + Melibiose in the periplasm. Raffinose hydrolase (EC 3.2.1.26), encoded by k141_9_86.
Subsystem: Alternate Carbon source

- H+ + NADPH + Succinyl-CoA <-> CoA + NADP+ + Succinic semialdehyde in the cytosol. Succinyl-coA reductase (NADPH) (EC 1.2.1.76), encoded by k141_18_19 or k141_29_76.
Subsystem: Oxidoreduction of electron transfer metabolites

- L-Malate [cytosol] + Succinate [extracellular space] <-> L-Malate [extracellular space] + Succinate [cytosol]. SUCMALt, no gene assigned.
Subsystem: MAL transport

- 2-Oxoglutarate + L-Tryptophan <-> L-Glutamate + Indolepyruvate in the cytosol. Tryptophan transaminase (EC 2.6.1.27), encoded by k141_39_3 or k141_43_146 or k141_65_20.
Subsystem: Tryptophan metabolism

- H2O + UDP-N-acetyl-D-glucosamine <-> N-Acetyl-D-mannosamine + H+ + UDP in the cytosol. UDP-N-acetyl-D-glucosamine 2-epimerase (Hydrolysis) (EC 3.2.1.183, 5.1.3.14, 5.1.3.7), encoded by k141_50_23 or k141_50_56 or k141_7_33.
- UDP-N-acetyl-D-glucosamine <-> UDP-N-acetyl-D-galactosamine in the cytosol. UDP-N-acetylglucosamine 4-epimerase (EC 5.1.3.2, 5.1.3.7), encoded by k141_50_56 or k141_51_78.
Subsystem: Aminosugar metabolism

- H+ + NADH + UDP-N-acetyl-3-O-(1-carboxyvinyl)-D-glucosamine -> NAD+ + UDP-N-acetylmuramate in the cytosol. UAGHD, encoded by k141_59_13.
Subsystem: Amino sugar and nucleotide sugar metabolism